1234 (emmaatlls/git_repository_emma): Other Amino Acid Metabolism
Organism: an organism or community that the file does not name
5 reactions and 5 genes.
The model file names no subsystems; reactions are grouped by the subsystem or pathway that their identifiers have in BiGG, VMH, KEGG or MetaCyc, so a group may be only a fragment of its pathway.

- 4 Acetamidobutanoate + H2O -> 4-Aminobutanoate + Acetate in the cytosol. 4 acetamidobutyrate deacetylase (EC 3.5.1.63), no gene assigned.
- Choline + Nicotinamide adenine dinucleotide -> Betaine aldehyde + H+ + Nicotinamide adenine dinucleotide - reduced in the cytosol. Choline dehydrogenase (EC 1.1.1.1), encoded by ECPGAH_00651 or ECPGAH_04567.
- D-Alanine + H2O + O2 -> Hydrogen peroxide + Ammonium + Pyruvate in the cytosol. D amino acid oxidase (EC 1.4.3.19, 1.4.3.3), encoded by ECPGAH_05461.
- L-Alanine + Reduced glutathione -> Cys Gly + 5 L Glutamyl L alanine in the cytosol. G glutamyltransferase (EC 2.3.2.2), encoded by ECPGAH_04270 or ECPGAH_04636.
- H+ + Ammonium hydroxide <-> H2O + Ammonium in the cytosol. NH4OH dissociation, no gene assigned.